A KEGG organism pathway
Organism: Halomicrobium sp. LC1Hm (Prokaryotes > Archaea > Methanobacteriota > Halomicrobium) (part 5 of 5)
Genes are placed on KEGG's reference pathway by orthology. The organism may not use every step.

Further reactions:
CMP <=> Cytidine. UTP + Cytidine <=> UDP + CMP (R00516). Catalysed by uridine kinase: udk.
CMP <=> Cytidine. GTP + Cytidine <=> GDP + CMP (R00517, EC 2.7.1.48). Catalysed by uridine kinase: udk.
CMP <=> Cytidine. dATP + Cytidine <=> dADP + CMP (R01548). Catalysed by uridine kinase: udk.
CMP <=> Cytidine. dGTP + Cytidine <=> dGDP + CMP (R02091). Catalysed by uridine kinase: udk.
CMP <=> Cytidine. dCTP + Cytidine <=> dCDP + CMP (R02371). Catalysed by uridine kinase: udk.
CMP <=> Cytidine. dUTP + Cytidine <=> dUDP + CMP (R02372). Catalysed by uridine kinase: udk.
CDP <=> CMP. ATP + CMP <=> ADP + CDP (R00512, EC 2.7.4.25). Catalysed by CMP/dCMP kinase: cmk (LC1Hm_0990).
dCTP <=> dUTP. dCTP + H2O <=> dUTP + Ammonia (R02325, EC 3.5.4.13). Catalysed by dCTP deaminase: dcd (LC1Hm_2581).
dUDP <=> dUMP. ATP + dUMP <=> ADP + dUDP (R02098, EC 2.7.4.9). Catalysed by dTMP kinase: tmk.
L-Serine <=> 5,10-Methylenetetrahydromethanopterin. L-Serine + 5,6,7,8-Tetrahydromethanopterin <=> 5,10-Methylenetetrahydromethanopterin + Glycine + H2O (R09099, EC 2.1.2.1). Catalysed by glycine hydroxymethyltransferase: glyA, glyA2.
Chitin <=> N-Acetyl-D-glucosamine. Chitin + H2O <=> N-Acetyl-D-glucosamine + Chitin (R01206, EC 3.2.1.14). Catalysed by chitinase: LC1Hm_1158, LC1Hm_2271, LC1Hm_2272; bifunctional chitinase/lysozyme: chiA (LC1Hm_0822).
Chitin <=> Chitobiose. Chitin + H2O <=> Chitobiose + Chitin (R02334, EC 3.2.1.14). Catalysed by chitinase: LC1Hm_1158, LC1Hm_2271, LC1Hm_2272; bifunctional chitinase/lysozyme: chiA.
Chitobiose <=> N-Acetyl-D-glucosamine. Chitobiose + H2O <=> 2 N-Acetyl-D-glucosamine (R00022, EC 3.2.1.52). Catalysed by beta-N-acetylhexosaminidase: nagZ (LC1Hm_2524); hexosaminidase: LC1Hm_0809.
Protoporphyrin <=> Magnesium protoporphyrin. ATP + Protoporphyrin + Magnesium cation + H2O <=> ADP + Orthophosphate + Magnesium protoporphyrin + 2 H+ (R03877, EC 6.6.1.1). Catalysed by magnesium chelatase subunit D: chlD (LC1Hm_1186).
Heme <=> Heme O. Heme + H2O + trans,trans-Farnesyl diphosphate <=> Heme O + Diphosphate (R07411, EC 2.5.1.141). Catalysed by heme o synthase: cyoE (LC1Hm_2144).
Heme O <=> Heme A. Heme O + H2O + 2 Acceptor <=> Heme A + 2 Reduced acceptor (R07412, EC 1.17.99.9). Catalysed by heme a synthase: ctaA (LC1Hm_1011).
Hydroxyproline <=> L-1-Pyrroline-3-hydroxy-5-carboxylate. Hydroxyproline + NAD+ <=> L-1-Pyrroline-3-hydroxy-5-carboxylate + NADH + H+ (R03291, EC 1.5.1.2). Catalysed by pyrroline-5-carboxylate reductase: proC.
Hydroxyproline <=> L-1-Pyrroline-3-hydroxy-5-carboxylate. Hydroxyproline + NADP+ <=> L-1-Pyrroline-3-hydroxy-5-carboxylate + NADPH + H+ (R03293, EC 1.5.1.2). Catalysed by pyrroline-5-carboxylate reductase: proC.
alpha-D-Ribose 1-phosphate <=> D-Ribose 5-phosphate (R01057, EC 5.4.2.2, 5.4.2.7). Catalysed by phosphomannomutase / phosphoglucomutase: manB; phosphopentomutase: manB4 (LC1Hm_2084).
UMP <=> Uridine. UMP + H2O <=> Uridine + Orthophosphate (R00963, EC 3.1.3.5, 3.1.3.-). Catalysed by 5'/3'-nucleotidase: surE; pyrimidine 5'-nucleotidase: gph4.
UMP <=> Uracil. UMP + Diphosphate <=> Uracil + 5-Phospho-alpha-D-ribose 1-diphosphate (R00966, EC 2.4.2.9). Catalysed by uracil phosphoribosyltransferase: upp (LC1Hm_0063).
UMP <=> Uridine. UTP + Uridine <=> UDP + UMP (R00967). Catalysed by uridine kinase: udk.
UMP <=> Uridine. GTP + Uridine <=> GDP + UMP (R00968, EC 2.7.1.48). Catalysed by uridine kinase: udk.
UMP <=> Uridine. ITP + Uridine <=> IDP + UMP (R00970). Catalysed by uridine kinase: udk.
UMP <=> Uridine. dGTP + Uridine <=> dGDP + UMP (R01880). Catalysed by uridine kinase: udk.
UMP <=> Uridine. dTTP + Uridine <=> dTDP + UMP (R02097). Catalysed by uridine kinase: udk.
UMP <=> Uridine. dCTP + Uridine <=> dCDP + UMP (R02327). Catalysed by uridine kinase: udk.
UMP <=> Uridine. dUTP + Uridine <=> dUDP + UMP (R02332). Catalysed by uridine kinase: udk.
Riboflavin <=> FMN. CTP + Riboflavin <=> CDP + FMN (R08574, EC 2.7.1.161). Catalysed by riboflavin kinase, archaea type: LC1Hm_0127.
Thiamin diphosphate <=> Thiamin triphosphate. Thiamin diphosphate + ADP <=> Thiamin triphosphate + AMP (R11319, EC 2.7.4.3). Catalysed by adenylate kinase: adk.
Inositol 1-phosphate <=> myo-Inositol. Inositol 1-phosphate + H2O <=> myo-Inositol + Orthophosphate (R01185, EC 3.1.3.25). Catalysed by myo-inositol-1(or 4)-monophosphatase: suhB, suhB2.
2,4,6/3,5-Pentahydroxycyclohexanone <=> 3D-3,5/4-Trihydroxycyclohexane-1,2-dione. 2,4,6/3,5-Pentahydroxycyclohexanone <=> 3D-3,5/4-Trihydroxycyclohexane-1,2-dione + H2O (R02782, EC 4.2.1.44). Catalysed by inosose dehydratase: iolE3 (LC1Hm_2850).
Links Ubiquinol and Ubiquinone. 2 Ubiquinol + Oxygen + 4 H+ <=> 2 Ubiquinone + 2 H2O + 4 H+ (R11325, EC 7.1.1.7). Catalysed by cytochrome bd ubiquinol oxidase subunit I: cydA (LC1Hm_1212); cytochrome bd ubiquinol oxidase subunit II: cydB (LC1Hm_1213).
Sucrose <=> D-Glucose + D-Fructose. Sucrose + H2O <=> D-Fructose + D-Glucose (R00801, EC 3.2.1.10, 3.2.1.26). Catalysed by oligo-1,6-glucosidase: malL, amyA, amyA2; beta-fructofuranosidase: sacC (LC1Hm_1261).
D-Glucose <=> Sucrose. D-Glucose + Levan <=> Sucrose + Levan (R05140, EC 2.4.1.10). Catalysed by levansucrase: sacB (LC1Hm_1260).
Cellobiose <=> D-Glucose. Cellobiose + H2O <=> 2 D-Glucose (R00306, EC 3.2.1.21). Catalysed by beta-glucosidase: bglX, bglX2.
Cellodextrin <=> Cellobiose. Cellodextrin + (n-2) H2O <=> (n-2) D-Glucose + Cellobiose (R02887, EC 3.2.1.21). Catalysed by beta-glucosidase: bglX, bglX2.
beta-D-Glucoside <=> D-Glucose. beta-D-Glucoside + H2O <=> D-Glucose + ROH (R03527, EC 3.2.1.21). Catalysed by beta-glucosidase: bglX, bglX2.
D-Glucuronolactone <=> D-Glucarate. D-Glucuronolactone + NAD+ + 2 H2O <=> D-Glucarate + NADH + H+ (R02957, EC 1.2.1.3). Catalysed by aldehyde dehydrogenase (NAD+): putA3.
Adenosyl cobyrinate hexaamide <=> Adenosyl cobinamide. Adenosyl cobyrinate hexaamide + (R)-1-Aminopropan-2-ol <=> Adenosyl cobinamide + H2O (R05226, EC 3.5.1.90). Catalysed by adenosylcobinamide hydrolase: cbiZ (LC1Hm_2696).
Indole-3-acetaldehyde <=> Indole-3-acetate. Indole-3-acetaldehyde + NAD+ + H2O <=> Indole-3-acetate + NADH + H+ (R02678, EC 1.2.1.3). Catalysed by aldehyde dehydrogenase (NAD+): putA3.
3-Hydroxyanthranilate <=> Cinnavalininate. 2 3-Hydroxyanthranilate + 4 Oxygen <=> Cinnavalininate + 2 Superoxide + 2 Hydrogen peroxide + 2 H+ (R02670, EC 1.11.1.21). Catalysed by catalase-peroxidase: katG.
Nicotinate D-ribonucleotide <=> Nicotinate. Nicotinate D-ribonucleotide + Diphosphate + ADP + Orthophosphate <=> Nicotinate + 5-Phospho-alpha-D-ribose 1-diphosphate + ATP + H2O + H+ (R01724, EC 6.3.4.21). Catalysed by nicotinate phosphoribosyltransferase: pncB (LC1Hm_2792).
Nicotinate D-ribonucleotide <=> Nicotinate D-ribonucleoside. Nicotinate D-ribonucleotide + H2O <=> Nicotinate D-ribonucleoside + Orthophosphate (R03346, EC 3.1.3.5). Catalysed by 5'/3'-nucleotidase: surE.
NAD+ <=> NADP+. ATP + NAD+ <=> ADP + NADP+ (R00104, EC 2.7.1.23). Catalysed by NAD+ kinase: nadF (LC1Hm_0703), nadK (LC1Hm_2429).
NAD+ <=> Nicotinamide. NAD+ + Histone N6-acetyl-L-lysine + H2O <=> Nicotinamide + Histone-L-lysine + O-Acetyl-ADP-ribose + H+ (R10633, EC 2.3.1.286). Catalysed by NAD-dependent protein deacetylase/lipoamidase: sir2 (LC1Hm_2063).
NAD+ <=> Nicotinamide. NAD+ + Protein N6-acetyl-L-lysine + H2O <=> Nicotinamide + Protein lysine + O-Acetyl-ADP-ribose + H+ (R10634, EC 2.3.1.286). Catalysed by NAD-dependent protein deacetylase/lipoamidase: sir2.
dGDP <=> dGTP. dGTP + Pyruvate <=> dGDP + Phosphoenolpyruvate (R01858, EC 2.7.1.40). Catalysed by pyruvate kinase: pyk.
dCDP <=> dCMP. ATP + dCMP <=> ADP + dCDP (R01665, EC 2.7.4.25). Catalysed by CMP/dCMP kinase: cmk.
L-Alanine <=> Pyruvate. L-Alanine + NAD+ + H2O <=> Pyruvate + Ammonia + NADH + H+ (R00396, EC 1.4.1.1). Catalysed by alanine dehydrogenase: ala (LC1Hm_0252).
Indole <=> L-Tryptophan. L-Serine + Indole <=> L-Tryptophan + H2O (R00674, EC 4.2.1.20). Catalysed by tryptophan synthase alpha chain: trpA; tryptophan synthase beta chain: trpB, trpB2.
D-Glucono-1,5-lactone <=> D-Glucose. D-Glucose + Quinone <=> D-Glucono-1,5-lactone + Hydroquinone (R00305, EC 1.1.5.9). Catalysed by glucose dehydrogenase: betA (LC1Hm_1738).
O-Phospho-L-serine <=> L-Cysteine. O-Phospho-L-serine + Hydrogen sulfide <=> L-Cysteine + Orthophosphate (R07274, EC 2.5.1.47). Catalysed by cysteine synthase: cysK, cysK2.
Thymidine <=> dTMP. dTMP + H2O <=> Thymidine + Orthophosphate (R01569, EC 3.1.3.5, 3.1.3.-). Catalysed by 5'/3'-nucleotidase: surE; pyrimidine 5'-nucleotidase: gph4.
7,8-Diaminononanoate <=> 8-Amino-7-(carboxyamino)nonanoate. 7,8-Diaminononanoate + CO2 <=> 8-Amino-7-(carboxyamino)nonanoate (R12933, EC 6.3.3.3). Catalysed by dethiobiotin synthetase: bioD.
3-Oxopimeloyl-CoA <=> Glutaryl-CoA. 3-Oxopimeloyl-CoA + CoA <=> Glutaryl-CoA + Acetyl-CoA (R05586, EC 2.3.1.16). Catalysed by acetyl-CoA acyltransferase: fadA.
Biotin <=> Biotinyl-5'-AMP. ATP + Biotin <=> Diphosphate + Biotinyl-5'-AMP (R01074, EC 6.3.4.15). Catalysed by BirA family transcriptional regulator, biotin operon repressor / biotin---[acetyl-CoA-carboxylase] ligase: birA (LC1Hm_1917).
Biotinyl-5'-AMP <=> Holo-[carboxylase]. Biotinyl-5'-AMP + Apo-[carboxylase] <=> AMP + Holo-[carboxylase] (R05145, EC 6.3.4.15). Catalysed by BirA family transcriptional regulator, biotin operon repressor / biotin---[acetyl-CoA-carboxylase] ligase: birA.
HCO3- <=> CO2. HCO3- + H+ <=> CO2 + H2O (R10092, EC 4.2.1.1). Catalysed by carbonic anhydrase: cynT (LC1Hm_3156).
S-Adenosyl-L-homocysteine <=> S-Inosyl-L-homocysteine. S-Adenosyl-L-homocysteine + H2O <=> S-Inosyl-L-homocysteine + Ammonia (R00193, EC 3.5.4.28). Catalysed by 5-methylthioadenosine/S-adenosylhomocysteine deaminase: ssnA3, LC1Hm_3266.
4a-Hydroxytetrahydrobiopterin <=> Dihydrobiopterin. 4a-Hydroxytetrahydrobiopterin <=> Dihydrobiopterin + H2O (R04734, EC 4.2.1.96). Catalysed by 4a-hydroxytetrahydrobiopterin dehydratase: phhB (LC1Hm_0658).
Tetrahydrobiopterin <=> 7,8-Dihydrobiopterin. Tetrahydrobiopterin + NADP+ <=> 7,8-Dihydrobiopterin + NADPH + H+ (R11765, EC 1.5.1.3). Catalysed by dihydrofolate reductase: folA, folA2.
Naringenin <=> Naringenin 7-O-beta-D-glucoside. Naringenin 7-O-beta-D-glucoside + H2O <=> Naringenin + beta-D-Glucose (R13081, EC 3.2.1.21). Catalysed by beta-glucosidase: bglX, bglX2.
(S)-4-Hydroxymandelonitrile <=> Dhurrin. Dhurrin + H2O <=> (S)-4-Hydroxymandelonitrile + beta-D-Glucose (R10035, EC 3.2.1.21). Catalysed by beta-glucosidase: bglX, bglX2.
Molybdoenzyme molybdenum cofactor <=> Guanylyl molybdenum cofactor. Molybdoenzyme molybdenum cofactor + GTP <=> Guanylyl molybdenum cofactor + Diphosphate (R11581, EC 2.7.7.77). Catalysed by molybdenum cofactor guanylyltransferase: mobA (LC1Hm_2301).
gamma-L-Glutamyl-L-cysteine <=> Bis-gamma-glutamylcystine. 2 gamma-L-Glutamyl-L-cysteine + NADP+ <=> Bis-gamma-glutamylcystine + NADPH + H+ (R02742, EC 1.8.1.13). Catalysed by bis-gamma-glutamylcystine reductase: lpd2 (LC1Hm_0710).
Propanoate <=> Propanoyl-CoA. ATP + Propanoate + CoA <=> ADP + Orthophosphate + Propanoyl-CoA (R00920, EC 6.2.1.13). Catalysed by acetate---CoA ligase (ADP-forming): acdA.
Propanoate <=> Propanoyl-CoA. ATP + Propanoate + CoA <=> AMP + Diphosphate + Propanoyl-CoA (R00925, EC 6.2.1.1). Catalysed by acetyl-CoA synthetase: acs, acs2.
myo-Inositol 4-phosphate <=> myo-Inositol. myo-Inositol 4-phosphate + H2O <=> myo-Inositol + Orthophosphate (R01186, EC 3.1.3.25). Catalysed by myo-inositol-1(or 4)-monophosphatase: suhB, suhB2.
4-Aminobutyraldehyde <=> 4-Aminobutanoate. 4-Aminobutyraldehyde + NADP+ + H2O <=> 4-Aminobutanoate + NADPH + H+ (R01986, EC 1.2.1.3). Catalysed by aldehyde dehydrogenase (NAD+): putA3.
4-Aminobutyraldehyde <=> 4-Aminobutanoate. 4-Aminobutyraldehyde + NAD+ + H2O <=> 4-Aminobutanoate + NADH + H+ (R02549, EC 1.2.1.3). Catalysed by aldehyde dehydrogenase (NAD+): putA3.
Putrescine <=> N-Acetylputrescine. Acetyl-CoA + Putrescine <=> CoA + N-Acetylputrescine (R01154, EC 2.3.1.57). Catalysed by diamine N-acetyltransferase: LC1Hm_2442.
Creatinine <=> Creatine. Creatinine + H2O <=> Creatine (R01884, EC 3.5.2.10). Catalysed by creatinine amidohydrolase: arfB (LC1Hm_0038), LC1Hm_3111.
N-Methylhydantoin <=> N-Carbamoylsarcosine. ATP + N-Methylhydantoin + 2 H2O <=> ADP + Orthophosphate + N-Carbamoylsarcosine (R03187, EC 3.5.2.14). Catalysed by N-methylhydantoinase A: hyuA (LC1Hm_2598); N-methylhydantoinase B: hyuB (LC1Hm_2597).
3'-Phosphoadenylyl sulfate <=> Adenylyl sulfate. 3'-Phosphoadenylyl sulfate + H2O <=> Adenylyl sulfate + Orthophosphate (R00508, EC 3.1.3.7). Catalysed by bifunctional oligoribonuclease and PAP phosphatase NrnA: LC1Hm_2656.
Lactose <=> alpha-D-Glucose + D-Galactose. Lactose + H2O <=> alpha-D-Glucose + D-Galactose (R01678, EC 3.2.1.23). Catalysed by beta-galactosidase: lacZ (LC1Hm_0425), lacZ (LC1Hm_4132).
Raffinose <=> Sucrose. Raffinose + H2O <=> D-Galactose + Sucrose (R01103, EC 3.2.1.22). Catalysed by alpha-galactosidase: melA (LC1Hm_4049).
Raffinose <=> Melibiose. Raffinose + H2O <=> Melibiose + D-Fructose (R02410, EC 3.2.1.26). Catalysed by beta-fructofuranosidase: sacC.
Melibiose <=> D-Glucose. Melibiose + H2O <=> D-Galactose + D-Glucose (R01101, EC 3.2.1.22). Catalysed by alpha-galactosidase: melA.
Stachyose <=> D-Gal alpha 1->6D-Gal alpha 1->6D-Glucose. Stachyose + H2O <=> D-Gal alpha 1->6D-Gal alpha 1->6D-Glucose + D-Fructose (R03635, EC 3.2.1.26). Catalysed by beta-fructofuranosidase: sacC.
D-Gal alpha 1->6D-Gal alpha 1->6D-Glucose <=> D-Galactose. D-Gal alpha 1->6D-Gal alpha 1->6D-Glucose + H2O <=> D-Galactose + Melibiose (R05549, EC 3.2.1.22). Catalysed by alpha-galactosidase: melA.
Raffinose <=> Stachyose. Stachyose + H2O <=> Raffinose + D-Galactose (R03634, EC 3.2.1.22). Catalysed by alpha-galactosidase: melA.
sn-Glycerol 3-phosphate <=> Glycerol. ATP + Glycerol <=> ADP + sn-Glycerol 3-phosphate (R00847, EC 2.7.1.30). Catalysed by glycerol kinase: glpK (LC1Hm_1832).
sn-Glycerol 3-phosphate <=> Glycerone phosphate. sn-Glycerol 3-phosphate + FAD <=> Glycerone phosphate + FADH2 (R00848, EC 1.1.5.3). Catalysed by glycerol-3-phosphate dehydrogenase: glpA (LC1Hm_1830), glpA2 (LC1Hm_1912); glycerol-3-phosphate dehydrogenase subunit B: glpB (LC1Hm_1829); glycerol-3-phosphate dehydrogenase subunit C: glpC3 (LC1Hm_1828).
1,2-Diacyl-3-alpha-D-glucosyl-sn-glycerol <=> alpha-Kojibiosyldiacylglycerol. UDP-glucose + 1,2-Diacyl-3-alpha-D-glucosyl-sn-glycerol <=> UDP + alpha-Kojibiosyldiacylglycerol (R05164, EC 2.4.1.208). Catalysed by 1,2-diacylglycerol-3-alpha-glucose alpha-1,2-glucosyltransferase: aglL3 (LC1Hm_1319).
Lactosylceramide <=> Globotriaosylceramide. H2O + Globotriaosylceramide <=> D-Galactose + Lactosylceramide (R05961, EC 3.2.1.22). Catalysed by alpha-galactosidase: melA.
Globotriaosylceramide <=> Globoside. H2O + Globoside <=> N-Acetyl-D-galactosamine + Globotriaosylceramide (R05963, EC 3.2.1.52). Catalysed by hexosaminidase: LC1Hm_0809.
GM3 <=> GM2. GM2 + H2O <=> GM3 + N-Acetyl-D-galactosamine (R06004, EC 3.2.1.52). Catalysed by hexosaminidase: LC1Hm_0809.
4-Deoxy-L-threo-hex-4-enopyranuronate <=> 5-Dehydro-4-deoxy-D-glucuronate (R13196, EC 4.2.99.25). Catalysed by unsaturated pyranuronate lyase: LC1Hm_0810.
D-Glucose 6-phosphate <=> D-Glucose. ATP + D-Glucose <=> ADP + D-Glucose 6-phosphate (R00299, EC 2.7.1.2). Catalysed by glucokinase: glk, glk2.
D-Glucose 6-phosphate <=> D-Fructose 6-phosphate (R00771, EC 5.3.1.9). Catalysed by glucose-6-phosphate isomerase: pgi.
Lactosylceramide <=> Glucosylceramide. Lactosylceramide + H2O <=> Glucosylceramide + D-Galactose (R03355, EC 3.2.1.23). Catalysed by beta-galactosidase: lacZ.
Lactosylceramide sulfate <=> Gangliotriaosylceramide-II3 sulfate. Gangliotriaosylceramide-II3 sulfate + H2O <=> Lactosylceramide sulfate + N-Acetyl-D-galactosamine (R12963, EC 3.2.1.52). Catalysed by hexosaminidase: LC1Hm_0809.
Glutathione <=> Cys-Gly. Glutathione + H2O <=> Cys-Gly + L-Glutamate (R00494, EC 3.4.19.13). Catalysed by gamma-glutamyltranspeptidase / glutathione hydrolase: ggt (LC1Hm_2820).
Glutathione <=> (5-L-Glutamyl)-L-amino acid. Glutathione + L-Amino acid <=> Cys-Gly + (5-L-Glutamyl)-L-amino acid (R01262, EC 2.3.2.2). Catalysed by gamma-glutamyltranspeptidase / glutathione hydrolase: ggt.
R-S-Glutathione <=> R-S-Cysteinylglycine. R-S-Glutathione + H2O <=> R-S-Cysteinylglycine + L-Glutamate (R03916, EC 2.3.2.2). Catalysed by gamma-glutamyltranspeptidase / glutathione hydrolase: ggt.
4-Hydroxy-2-oxoglutarate <=> Glyoxylate. 4-Hydroxy-2-oxoglutarate <=> Pyruvate + Glyoxylate (R00470, EC 4.1.3.42). Catalysed by 2-dehydro-3-deoxyphosphogluconate aldolase / (4S)-4-hydroxy-2-oxoglutarate aldolase: eda.
L-Asparagine <=> L-Aspartate. L-Asparagine + H2O <=> L-Aspartate + Ammonia (R00485, EC 3.5.1.1). Catalysed by L-asparaginase / beta-aspartyl-peptidase: iaaA (LC1Hm_0806).
L-Asparagine <=> L-Aspartate. ATP + L-Aspartate + L-Glutamine + H2O <=> AMP + Diphosphate + L-Asparagine + L-Glutamate (R00578, EC 6.3.5.4). Catalysed by asparagine synthase (glutamine-hydrolysing): asnB (LC1Hm_1309).
ITP <=> IMP. ITP + H2O <=> IMP + Diphosphate (R00720, EC 3.6.1.66). Catalysed by XTP/dITP diphosphohydrolase: rdgB.
ITP <=> IDP. ATP + IDP <=> ADP + ITP (R00722, EC 2.7.4.6). Catalysed by nucleoside-diphosphate kinase: ndk.
ADP-ribose <=> D-Ribose 5-phosphate. ADP-ribose + H2O <=> AMP + D-Ribose 5-phosphate (R01054, EC 3.6.1.13, 3.6.1.-). Catalysed by ADP-ribose diphosphatase: nudF (LC1Hm_0964), nudF2 (LC1Hm_3138), nudF3 (LC1Hm_3139).
O-Acetyl-L-homoserine <=> L-Homocysteine. O-Acetyl-L-homoserine + Hydrogen sulfide <=> L-Homocysteine + Acetate (R01287, EC 2.5.1.49). Catalysed by O-acetylhomoserine (thiol)-lyase: met17, met17-2.
D-Xylose <=> D-Xylonolactone. D-Xylose + NAD+ <=> D-Xylonolactone + NADH + H+ (R01429, EC 1.1.1.121, 1.1.1.175). Catalysed by D-xylose 1-dehydrogenase (NADP+, D-xylono-1,5-lactone-forming): xdh2 (LC1Hm_2790).
D-Xylose <=> D-Xylonolactone. D-Xylose + NADP+ <=> D-Xylonolactone + NADPH + H+ (R01430, EC 1.1.1.179). Catalysed by D-xylose 1-dehydrogenase (NADP+, D-xylono-1,5-lactone-forming): xdh2.
D-Xylose <=> D-Xylono-1,4-lactone. D-Xylose + NADP+ <=> D-Xylono-1,4-lactone + NADPH + H+ (R12643, EC 1.1.1.424). Catalysed by D-xylose 1-dehydrogenase (NADP+, D-xylono-1,4-lactone-forming): xdh (LC1Hm_1813).
Cob(I)alamin <=> Cobamide coenzyme. ATP + Cob(I)alamin <=> Triphosphate + Cobamide coenzyme (R01492, EC 2.5.1.17). Catalysed by cob(I)alamin adenosyltransferase: pduO; cob(I)alamin adenosyltransferase: cobA.
Deoxycytidine <=> dCMP. dCMP + H2O <=> Deoxycytidine + Orthophosphate (R01664, EC 3.1.3.5, 3.1.3.-). Catalysed by 5'/3'-nucleotidase: surE; pyrimidine 5'-nucleotidase: gph4.
Pyridoxal <=> Pyridoxine. Pyridoxine + NADP+ <=> Pyridoxal + NADPH + H+ (R01708, EC 1.1.1.65). Catalysed by pyridoxine 4-dehydrogenase: LC1Hm_2795.
(R)-S-Lactoylglutathione <=> (R)-Lactate. (R)-S-Lactoylglutathione + H2O <=> Glutathione + (R)-Lactate (R01736, EC 3.1.2.6). Catalysed by hydroxyacylglutathione hydrolase: LC1Hm_0392, LC1Hm_1802.
O-Acetyl-L-homoserine <=> L-Homoserine. Acetyl-CoA + L-Homoserine <=> CoA + O-Acetyl-L-homoserine (R01776, EC 2.3.1.31). Catalysed by homoserine O-acetyltransferase/O-succinyltransferase: met2.
O-Acetyl-L-homoserine <=> L-Homocysteine. O-Acetyl-L-homoserine + Thiosulfate + Thioredoxin + H+ <=> L-Homocysteine + Sulfite + Thioredoxin disulfide + Acetate (R02026). Catalysed by O-acetylhomoserine (thiol)-lyase: met17, met17-2.
Imidazole-4-acetaldehyde <=> Imidazole-4-acetate. Imidazole-4-acetaldehyde + NAD+ + H2O <=> Imidazole-4-acetate + NADH + H+ (R04065, EC 1.2.1.3). Catalysed by aldehyde dehydrogenase (NAD+): putA3.
Nicotinamide-beta-riboside <=> Nicotinamide D-ribonucleotide. Nicotinamide D-ribonucleotide + H2O <=> Nicotinamide-beta-riboside + Orthophosphate (R02323, EC 3.1.3.5). Catalysed by 5'/3'-nucleotidase: surE.
Nicotinamide D-ribonucleotide <=> NAD+. ATP + Nicotinamide D-ribonucleotide <=> Diphosphate + NAD+ (R00137, EC 2.7.7.1). Catalysed by nicotinamide-nucleotide adenylyltransferase: nadM.
Nicotinamide D-ribonucleotide <=> Nicotinate D-ribonucleotide. Nicotinamide D-ribonucleotide + H2O <=> Nicotinate D-ribonucleotide + Ammonia (R02322, EC 3.5.1.42). Catalysed by nicotinamide-nucleotide amidase: cinA3 (LC1Hm_2296).
Deoxycytidine <=> Deoxyuridine. Deoxycytidine + H2O <=> Deoxyuridine + Ammonia (R02485, EC 3.5.4.5). Catalysed by cytidine deaminase: cdd.
Deoxyuridine <=> dUMP. dUMP + H2O <=> Deoxyuridine + Orthophosphate (R02102, EC 3.1.3.5, 3.1.3.-). Catalysed by 5'/3'-nucleotidase: surE; pyrimidine 5'-nucleotidase: gph4.
Deoxyuridine <=> Uracil. Deoxyuridine + Orthophosphate <=> Uracil + 2-Deoxy-D-ribose 1-phosphate (R02484, EC 2.4.2.3). Catalysed by uridine phosphorylase: udp2.
(R)-S-Lactoylglutathione <=> Methylglyoxal. (R)-S-Lactoylglutathione <=> Glutathione + Methylglyoxal (R02530, EC 4.4.1.5). Catalysed by lactoylglutathione lyase: gloA (LC1Hm_0374), gloA6 (LC1Hm_1270).
beta-D-Fructose 6-phosphate <=> alpha-D-Glucose 6-phosphate. alpha-D-Glucose 6-phosphate <=> beta-D-Fructose 6-phosphate (R02740, EC 5.3.1.9). Catalysed by glucose-6-phosphate isomerase: pgi.
2-Deoxy-D-ribose 1-phosphate <=> 2-Deoxy-D-ribose 5-phosphate (R02749, EC 5.4.2.7). Catalysed by phosphopentomutase: manB4.
2-Deoxy-D-ribose 5-phosphate <=> D-Glyceraldehyde 3-phosphate. 2-Deoxy-D-ribose 5-phosphate <=> D-Glyceraldehyde 3-phosphate + Acetaldehyde (R01066, EC 4.1.2.4). Catalysed by deoxyribose-phosphate aldolase: deoC (LC1Hm_0789).
3-Oxoacyl-[acyl-carrier protein] <=> (3R)-3-Hydroxyacyl-[acyl-carrier protein]. (3R)-3-Hydroxyacyl-[acyl-carrier protein] + NADP+ <=> 3-Oxoacyl-[acyl-carrier protein] + NADPH + H+ (R02767, EC 1.1.1.100). Catalysed by 3-oxoacyl-[acyl-carrier protein] reductase: fabG, fabG2, fabG3, fabG8.
XTP <=> Xanthosine 5'-phosphate. XTP + H2O <=> Xanthosine 5'-phosphate + Diphosphate (R02720, EC 3.6.1.66). Catalysed by XTP/dITP diphosphohydrolase: rdgB.
4-Trimethylammoniobutanal <=> 4-Trimethylammoniobutanoate. 4-Trimethylammoniobutanal + NAD+ + H2O <=> 4-Trimethylammoniobutanoate + NADH + H+ (R03283, EC 1.2.1.3). Catalysed by aldehyde dehydrogenase (NAD+): putA3.
2-Carboxy-2,5-dihydro-5-oxofuran-2-acetate <=> 2-Oxo-2,3-dihydrofuran-5-acetate. 2-Carboxy-2,5-dihydro-5-oxofuran-2-acetate <=> 2-Oxo-2,3-dihydrofuran-5-acetate + CO2 (R03470, EC 4.1.1.44). Catalysed by 4-carboxymuconolactone decarboxylase: LC1Hm_3070.
3'-AMP <=> Adenosine. 3'-AMP + H2O <=> Adenosine + Orthophosphate (R01562, EC 3.1.3.6). Catalysed by 5'/3'-nucleotidase: surE.
3'-UMP <=> Uridine. 3'-UMP + H2O <=> Uridine + Orthophosphate (R01877, EC 3.1.3.6). Catalysed by 5'/3'-nucleotidase: surE.
Carbamate <=> Carbamoyl phosphate. ATP + Carbamate <=> ADP + Carbamoyl phosphate (R01395, EC 6.3.5.5). Catalysed by carbamoyl-phosphate synthase large subunit: carB; carbamoyl-phosphate synthase small subunit: carA.
L-Selenocysteine <=> L-Alanine + Hydrogen selenide. L-Selenocysteine + Reduced acceptor <=> Hydrogen selenide + L-Alanine + Acceptor (R03599, EC 4.4.1.16). Catalysed by cysteine desulfurase / selenocysteine lyase: sufS (LC1Hm_0444), sufS (LC1Hm_4141).
Glutaminyl-tRNA <=> L-Glutamyl-tRNA(Gln). Glutaminyl-tRNA + L-Glutamate + Orthophosphate + ADP <=> L-Glutamyl-tRNA(Gln) + L-Glutamine + ATP + H2O (R03905, EC 6.3.5.7). Catalysed by aspartyl-tRNA(Asn)/glutamyl-tRNA(Gln) amidotransferase subunit A: gatA (LC1Hm_1315); aspartyl-tRNA(Asn)/glutamyl-tRNA(Gln) amidotransferase subunit B: gatB (LC1Hm_2409); aspartyl-tRNA(Asn)/glutamyl-tRNA(Gln) amidotransferase subunit C: gatC (LC1Hm_1314); glutamyl-tRNA(Gln) amidotransferase subunit E: gatE (LC1Hm_2122); glutamyl-tRNA(Gln) amidotransferase subunit D: gatD (LC1Hm_0694).
3'-CMP <=> Cytidine. 3'-CMP + H2O <=> Cytidine + Orthophosphate (R02370, EC 3.1.3.6). Catalysed by 5'/3'-nucleotidase: surE.
Globoside <=> alpha-D-Galactosyl-(1->4)-beta-D-galactosyl-(1->4)-beta-D-glucosyl-(1<->1)-ceramide. alpha-D-Galactosyl-(1->4)-beta-D-galactosyl-(1->4)-beta-D-glucosyl-(1<->1)-ceramide + N-Acetyl-D-galactosamine <=> Globoside + H2O (R04184, EC 3.2.1.52). Catalysed by hexosaminidase: LC1Hm_0809.
alpha-D-Galactosyl-(1->4)-beta-D-galactosyl-(1->4)-beta-D-glucosyl-(1<->1)-ceramide <=> Lactosylceramide. alpha-D-Galactosyl-(1->4)-beta-D-galactosyl-(1->4)-beta-D-glucosyl-(1<->1)-ceramide + H2O <=> D-Galactose + Lactosylceramide (R03618, EC 3.2.1.22). Catalysed by alpha-galactosidase: melA.
N-Acetyl-D-galactosaminyl-(N-acetylneuraminyl)-D-galactosyl-D-glucosylceramide <=> GM3. N-Acetyl-D-galactosaminyl-(N-acetylneuraminyl)-D-galactosyl-D-glucosylceramide + H2O <=> GM3 + N-Acetyl-D-galactosamine (R04586, EC 3.2.1.52). Catalysed by hexosaminidase: LC1Hm_0809.
5-Hydroxyindoleacetaldehyde <=> 5-Hydroxyindoleacetate. 5-Hydroxyindoleacetaldehyde + NAD+ + H2O <=> 5-Hydroxyindoleacetate + H+ + NADH (R04903, EC 1.2.1.3). Catalysed by aldehyde dehydrogenase (NAD+): putA3.
Selenohomocysteine <=> L-Selenomethionine. Selenohomocysteine + 5-Methyltetrahydropteroyltri-L-glutamate <=> L-Selenomethionine + Tetrahydropteroyltri-L-glutamate (R09365, EC 2.1.1.14). Catalysed by 5-methyltetrahydropteroyltriglutamate--homocysteine methyltransferase: metE, metE2.
L-Selenomethionine <=> Selenomethionyl-tRNA(Met). ATP + L-Selenomethionine + tRNA(Met) <=> AMP + Diphosphate + Selenomethionyl-tRNA(Met) (R04773, EC 6.1.1.10). Catalysed by methionyl-tRNA synthetase: metG (LC1Hm_2420).
GA2 <=> Lactosylceramide. GA2 + H2O <=> Lactosylceramide + N-Acetyl-D-galactosamine (R03492, EC 3.2.1.52). Catalysed by hexosaminidase: LC1Hm_0809.
Guanosine 3'-phosphate <=> Guanosine. Guanosine 3'-phosphate + H2O <=> Guanosine + Orthophosphate (R02148, EC 3.1.3.6). Catalysed by 5'/3'-nucleotidase: surE.
trans-3-Chloroacrylic acid <=> trans-3-Chloroallyl aldehyde. trans-3-Chloroallyl aldehyde + H2O <=> trans-3-Chloroacrylic acid + 2 H+ (R05237, EC 1.2.1.3). Catalysed by aldehyde dehydrogenase (NAD+): putA3.
cis-3-Chloroacrylic acid <=> cis-3-Chloroallyl aldehyde. cis-3-Chloroallyl aldehyde + H2O <=> cis-3-Chloroacrylic acid + 2 H+ (R05238, EC 1.2.1.3). Catalysed by aldehyde dehydrogenase (NAD+): putA3.
Chloroacetic acid <=> Chloroacetaldehyde. Chloroacetaldehyde + NAD+ + H2O <=> Chloroacetic acid + NADH + H+ (R05286, EC 1.2.1.3). Catalysed by aldehyde dehydrogenase (NAD+): putA3.
Cobalt-precorrin 3 <=> Cobalt-precorrin 4. Cobalt-precorrin 3 + S-Adenosyl-L-methionine <=> Cobalt-precorrin 4 + S-Adenosyl-L-homocysteine (R05809, EC 2.1.1.131). Catalysed by precorrin-3B C17-methyltransferase / cobalt-factor III methyltransferase: cobJ, cobJ2.
L-Allothreonine <=> Glycine. L-Allothreonine <=> Glycine + Acetaldehyde (R06171, EC 4.1.2.48). Catalysed by threonine aldolase: ltaE.
(R)-Lipoate <=> Lipoyl-AMP. ATP + (R)-Lipoate <=> Diphosphate + Lipoyl-AMP (R07770, EC 6.3.1.20). Catalysed by lipoate---protein ligase: lplA.
Linamarin <=> Acetone cyanohydrin. Linamarin + H2O <=> Acetone cyanohydrin + beta-D-Glucose (R10040, EC 3.2.1.21). Catalysed by beta-glucosidase: bglX, bglX2.
(S)-2-Aminobutanoate <=> 2-Oxobutanoate. (S)-2-Aminobutanoate + 2-Oxoglutarate <=> 2-Oxobutanoate + L-Glutamate (R10991, EC 2.6.1.42). Catalysed by branched-chain amino acid aminotransferase: ilvE, ilvE2.
(R)-Lipoate <=> Enzyme N6-(lipoyl)lysine. ATP + (R)-Lipoate + [Lipoyl-carrier protein]-L-lysine <=> Protein N6-(lipoyl)lysine + AMP + Diphosphate (R11143, EC 6.3.1.20). Catalysed by lipoate---protein ligase: lplA.
Isomaltose <=> D-Glucose. Isomaltose + H2O <=> alpha-D-Glucose + D-Glucose (R01718, EC 3.2.1.10). Catalysed by oligo-1,6-glucosidase: malL, amyA, amyA2.
Triacylated phosphatidyl-myo-inositol tetramannoside <=> Triacylated phosphatidyl-myo-inositol pentamannoside. beta-D-Mannosylphosphodecaprenol + Triacylated phosphatidyl-myo-inositol tetramannoside <=> Decaprenol phosphate + Triacylated phosphatidyl-myo-inositol pentamannoside (R11997, EC 2.4.1.-). Catalysed by alpha-1,2-mannosyltransferase: LC1Hm_3157.
(R)-Lipoate <=> Lipoylprotein. ATP + (R)-Lipoate + Glycine cleavage system H <=> Lipoylprotein + AMP + Diphosphate (R12433, EC 6.3.1.20). Catalysed by lipoate---protein ligase: lplA.
Dihydrolipoate <=> Dihydrolipoyl-AMP. ATP + Dihydrolipoate <=> Dihydrolipoyl-AMP + Diphosphate (R12434). Catalysed by lipoate---protein ligase: lplA.
Daidzin <=> Daidzein. Daidzin + H2O <=> Daidzein + beta-D-Glucose (R13051, EC 3.2.1.21). Catalysed by beta-glucosidase: bglX, bglX2.

Other genes on the map:
ntpH (LC1Hm_0489): Archaeal/vacuolar-type H+-ATPase subunit H [K02107]
ntpA (LC1Hm_0495): Archaeal/vacuolar-type H+-ATPase subunit A [K02117; EC 7.1.2.2, 7.2.2.1]
ntpB (LC1Hm_0496): Archaeal/vacuolar-type H+-ATPase subunit B [K02118]
ntpC (LC1Hm_0493): Archaeal/vacuolar-type H+-ATPase subunit C [K02119]
ntpD (LC1Hm_0500): Archaeal/vacuolar-type H+-ATPase subunit D [K02120]
ntpE (LC1Hm_0492): Archaeal/vacuolar-type H+-ATPase subunit E [K02121]
ntpF (LC1Hm_0494): Archaeal/vacuolar-type H+-ATPase subunit F [K02122]
ntpI (LC1Hm_0490): Archaeal/vacuolar-type H+-ATPase subunit I [K02123]
ntpK (LC1Hm_0491): Archaeal/vacuolar-type H+-ATPase subunit K [K02124]
coxA (LC1Hm_1293): Cytochrome c oxidase subunit I [K02274; EC 7.1.1.9]
cyoB (LC1Hm_1658): Cytochrome c oxidase subunit I [K02274; EC 7.1.1.9]
coxA (LC1Hm_4165): Cytochrome c oxidase subunit I [K02274; EC 7.1.1.9]
coxB (LC1Hm_2143): Cytochrome c oxidase subunit II [K02275; EC 7.1.1.9]
coxB (LC1Hm_4164): Cytochrome c oxidase subunit II [K02275; EC 7.1.1.9]
coxC (LC1Hm_1283): Cytochrome c oxidase subunit III [K02276; EC 7.1.1.9]
ndh (LC1Hm_1700): NADH dehydrogenase [K03885; EC 1.6.5.9]
ndh2 (LC1Hm_2081): NADH dehydrogenase, FAD-containing subunit [K03885; EC 1.6.5.9]
LC1Hm_0651: putative membrane protein, DoxD family [K16937; EC 1.8.5.2]
LC1Hm_1883: putative membrane protein, DoxD family [K16937; EC 1.8.5.2]
LC1Hm_2899: putative membrane protein, DoxD family [K16937; EC 1.8.5.2]
LC1Hm_1003: Uncharacterized protein [K21162]
gdh (LC1Hm_1547): Glucose 1-dehydrogenase [K22969; EC 1.1.1.47]
LC1Hm_0563: ornithine cyclodeaminase [K28013; EC 4.3.1.12]

Name of this pathway: Metabolic pathways - Halomicrobium sp. LC1Hm
KEGG pathway hall01100

Modules complete in this genome:
Valine/isoleucine biosynthesis, pyruvate => valine / 2-oxobutanoate => isoleucine (M00019)
Cysteine biosynthesis, serine => cysteine (M00021)
Tryptophan biosynthesis, chorismate => tryptophan (M00023)
C10-C20 isoprenoid biosynthesis, bacteria (M00364)
C10-C20 isoprenoid biosynthesis, archaea (M00365)
Histidine biosynthesis, PRPP => histidine (M00026)
De novo purine biosynthesis, PRPP + glutamine => IMP (M00048)
Adenine ribonucleotide biosynthesis, IMP => ADP,ATP (M00049)
De novo pyrimidine biosynthesis, glutamine (+ PRPP) => UMP (M00051)
Pyrimidine ribonucleotide biosynthesis, UMP => UDP/UTP,CDP/CTP (M00052)
Deoxyribonucleotide biosynthesis, ADP/GDP/CDP/UDP => dATP/dGTP/dCTP/dUTP (M00053)
beta-Oxidation, acyl-CoA synthesis (M00086)
Succinate dehydrogenase, prokaryotes (M00149)
Citrate cycle, first carbon oxidation, oxaloacetate => 2-oxoglutarate (M00010)
Citrate cycle, second carbon oxidation, 2-oxoglutarate => oxaloacetate (M00011)
Glycolysis, core module involving three-carbon compounds (M00002)
PRPP biosynthesis, ribose-5P => PRPP (M00005)
Pentose phosphate pathway, oxidative phase, glucose-6P => ribulose-5P (M00006)
Citrate cycle (TCA cycle, Krebs cycle) (M00009)
Proline biosynthesis, glutamate => proline (M00015)
Threonine biosynthesis, aspartate => homoserine => threonine (M00018)
F420 biosynthesis, archaea (M00378)
Propanoyl-CoA metabolism, propanoyl-CoA => succinyl-CoA (M00741)
Ornithine biosynthesis, mediated by LysW, glutamate => ornithine (M00763)
Isoleucine biosynthesis, pyruvate => 2-oxobutanoate (M00535)
Cytochrome c oxidase, prokaryotes (M00155)
Glycine cleavage system (M00621)
Isoleucine biosynthesis, threonine => 2-oxobutanoate => isoleucine (M00570)
V/A-type ATPase, prokaryotes (M00159)
Leucine biosynthesis, 2-oxoisovalerate => 2-oxoisocaproate (M00432)
CAM (Crassulacean acid metabolism), dark (M00168)
Pyruvate oxidation, pyruvate => acetyl-CoA (M00307)
Semi-phosphorylative Entner-Doudoroff pathway, gluconate => glycerate-3P (M00308)
C5 isoprenoid biosynthesis, mevalonate pathway, archaea (M00849)
Arginine biosynthesis, ornithine => arginine (M00844)
Heme biosynthesis, archaea, siroheme => heme (M00847)
Molybdenum cofactor biosynthesis, GTP => molybdenum cofactor (M00880)
Pyrimidine deoxyribonucleotide biosynthesis, UDP => dTTP (M00938)
Coenzyme A biosynthesis, archaea, 2-oxoisovalerate => 4-phosphopantoate => CoA (M00914)
Pentose bisphosphate pathway (nucleoside degradation), archaea, nucleoside/NMP => 3-PGA/glycerone phosphate (M00968)
UDP-GlcNAc biosynthesis, prokaryotes, Fru-6P => UDP-GlcNAc (M00909)
Pyridoxal phosphate biosynthesis, R5P + glyceraldehyde-3P + glutamine => pyridoxal-P (M00916)
Biotin biosynthesis, BioU pathway, pimeloyl-ACP/CoA => biotin (M00950)
Thiamine biosynthesis, archaea, AIR (+ NAD+) => TMP/TPP (M00896)
Bacterioruberin biosynthesis, archaea, lycopene => bacterioruberin (M01041)
UDP-ManNAcA biosynthesis, UDP-GlcNAc => UDP-ManNAcA (M01014)
Sulfur reduction, sulfur => sulfide (M00986)
